Urea cycle in Blastococcus massiliensis AP3
Subsystem of AGORA 1.03 Blastococcus massiliensis AP3, a genome-scale metabolic model of Blastococcus massiliensis AP3. It holds 7 reactions and 8 genes.

reaction | equation | compartment | EC | gene rule | PMID
ACGS: N-acetylglutamate synthase | Acetyl-CoA + L-glutamate(1-) -> N-acetyl-L-glutamate(2-) + CoA + H+ | cytosol | 2.3.1.1 | g.208017.CDS.795 | -
ACODAr: Acetylornithine deacetylase, reversible | N(2)-acetyl-L-ornithine + H2O <-> acetate + Ornithine | cytosol | - | g.208017.CDS.3075 or g.208017.CDS.3064 | -
OCBT: ornithine carbamoyltransferase | Carbamoyl phosphate + Ornithine <-> L-citrulline + H+ + phosphate | cytosol | 2.1.3.3 | g.208017.CDS.35 | -
ORNDC: Ornithine Decarboxylase | H+ + Ornithine -> CO2 + Putrescine | cytosol | 4.1.1.17 | g.208017.CDS.1194 | -
SPMS: Spermidine Synthase | S-Adenosylmethioninamine + Putrescine -> 5-Methylthioadenosine + H+ + Spermidine | cytosol | 2.5.1.16 | g.208017.CDS.1571 or g.208017.CDS.2639 | -
AGPR: N-acetyl-g-glutamyl-phosphate reductase | 2-acetamido-5-oxopentanoate + NADP+ + phosphate <-> N-acetyl-L-gamma-glutamyl phosphate(3-) + H+ + NADPH | cytosol | 1.2.1.38 | g.208017.CDS.208 | -
G5SADs: L-Glutamate 5-Semialdehyde Dehydratase (Spontaneous) | L-Glutamate 5-semialdehyde -> 1-Pyrroline-5-carboxylate + H2O + H+ | cytosol | - | unknown gene | -